A KEGG organism pathway
Organism: Staphylococcus xylosus HKUOPL8 (Prokaryotes > Bacteria > Bacilli > Staphylococcus)
Projected from a reference pathway through KEGG orthologs, so not all of it need apply to this organism.

## Reaction sequence 1
1) Acetyl-[acyl-carrier protein] + Malonyl-[acyl-carrier protein] => Acetoacetyl-[acp]. Acetyl-[acyl-carrier protein] + Malonyl-[acyl-carrier protein] <=> Acetoacetyl-[acp] + CO2 + Acyl-carrier protein (R04355, EC 2.3.1.179). Catalysed by 3-oxoacyl-[acyl-carrier-protein] synthase II: BE24_02290.
2) Acetoacetyl-[acp] <=> (3R)-3-Hydroxybutanoyl-[acyl-carrier protein]. (3R)-3-Hydroxybutanoyl-[acyl-carrier protein] + NADP+ <=> Acetoacetyl-[acp] + NADPH + H+ (R04533, EC 1.1.1.100). Catalysed by 3-oxoacyl-[acyl-carrier protein] reductase: BE24_03425, BE24_03465, BE24_03685.
3) (3R)-3-Hydroxybutanoyl-[acyl-carrier protein] <=> But-2-enoyl-[acyl-carrier protein]. (3R)-3-Hydroxybutanoyl-[acyl-carrier protein] <=> But-2-enoyl-[acyl-carrier protein] + H2O (R04428, EC 4.2.1.59). Catalysed by 3-hydroxyacyl-[acyl-carrier-protein] dehydratase: BE24_07965.
4) But-2-enoyl-[acyl-carrier protein] <=> Butyryl-[acp]. Butyryl-[acp] + NAD+ <=> But-2-enoyl-[acyl-carrier protein] + NADH + H+ (R04429, EC 1.3.1.9). Catalysed by enoyl-[acyl-carrier protein] reductase I: BE24_02400. Alternatively: Butyryl-[acp] + NADP+ <=> But-2-enoyl-[acyl-carrier protein] + NADPH + H+ (R04430, EC 1.3.1.10). Catalysed by enoyl-[acyl-carrier protein] reductase I: BE24_02400.
5) Butyryl-[acp] + Malonyl-[acyl-carrier protein] => 3-Oxohexanoyl-[acp]. Butyryl-[acp] + Malonyl-[acyl-carrier protein] <=> 3-Oxohexanoyl-[acp] + CO2 + Acyl-carrier protein (R04952, EC 2.3.1.179). Catalysed by 3-oxoacyl-[acyl-carrier-protein] synthase II: BE24_02290.
6) 3-Oxohexanoyl-[acp] <=> (3R)-3-Hydroxyhexanoyl-[acyl-carrier protein]. (3R)-3-Hydroxyhexanoyl-[acyl-carrier protein] + NADP+ <=> 3-Oxohexanoyl-[acp] + NADPH + H+ (R04953, EC 1.1.1.100). Catalysed by 3-oxoacyl-[acyl-carrier protein] reductase: BE24_03425, BE24_03465, BE24_03685.
7) (3R)-3-Hydroxyhexanoyl-[acyl-carrier protein] <=> trans-Hex-2-enoyl-[acp]. (3R)-3-Hydroxyhexanoyl-[acyl-carrier protein] <=> trans-Hex-2-enoyl-[acp] + H2O (R04954, EC 4.2.1.59). Catalysed by 3-hydroxyacyl-[acyl-carrier-protein] dehydratase: BE24_07965.
8) trans-Hex-2-enoyl-[acp] <=> Hexanoyl-[acp]. Hexanoyl-[acp] + NAD+ <=> trans-Hex-2-enoyl-[acp] + NADH + H+ (R04955, EC 1.3.1.9). Catalysed by enoyl-[acyl-carrier protein] reductase I: BE24_02400. Alternatively: Hexanoyl-[acp] + NADP+ <=> trans-Hex-2-enoyl-[acp] + NADPH + H+ (R04956, EC 1.3.1.10). Catalysed by enoyl-[acyl-carrier protein] reductase I: BE24_02400.
9) Hexanoyl-[acp] + Malonyl-[acyl-carrier protein] => 3-Oxooctanoyl-[acp]. Hexanoyl-[acp] + Malonyl-[acyl-carrier protein] <=> 3-Oxooctanoyl-[acp] + CO2 + Acyl-carrier protein (R04957, EC 2.3.1.179). Catalysed by 3-oxoacyl-[acyl-carrier-protein] synthase II: BE24_02290.
10) 3-Oxooctanoyl-[acp] <=> (3R)-3-Hydroxyoctanoyl-[acyl-carrier protein]. (3R)-3-Hydroxyoctanoyl-[acyl-carrier protein] + NADP+ <=> 3-Oxooctanoyl-[acp] + NADPH + H+ (R04536, EC 1.1.1.100). Catalysed by 3-oxoacyl-[acyl-carrier protein] reductase: BE24_03425, BE24_03465, BE24_03685.
11) (3R)-3-Hydroxyoctanoyl-[acyl-carrier protein] <=> trans-Oct-2-enoyl-[acp]. (3R)-3-Hydroxyoctanoyl-[acyl-carrier protein] <=> trans-Oct-2-enoyl-[acp] + H2O (R04537, EC 4.2.1.59). Catalysed by 3-hydroxyacyl-[acyl-carrier-protein] dehydratase: BE24_07965.
12) trans-Oct-2-enoyl-[acp] <=> Octanoyl-[acp]. Octanoyl-[acp] + NAD+ <=> trans-Oct-2-enoyl-[acp] + NADH + H+ (R04958, EC 1.3.1.9). Catalysed by enoyl-[acyl-carrier protein] reductase I: BE24_02400. Alternatively: Octanoyl-[acp] + NADP+ <=> trans-Oct-2-enoyl-[acp] + NADPH + H+ (R04959, EC 1.3.1.10). Catalysed by enoyl-[acyl-carrier protein] reductase I: BE24_02400.
13) Octanoyl-[acp] + Malonyl-[acyl-carrier protein] => 3-Oxodecanoyl-[acp]. Octanoyl-[acp] + Malonyl-[acyl-carrier protein] <=> 3-Oxodecanoyl-[acp] + CO2 + Acyl-carrier protein (R04960, EC 2.3.1.179). Catalysed by 3-oxoacyl-[acyl-carrier-protein] synthase II: BE24_02290.
14) 3-Oxodecanoyl-[acp] <=> (3R)-3-Hydroxydecanoyl-[acyl-carrier protein]. (3R)-3-Hydroxydecanoyl-[acyl-carrier protein] + NADP+ <=> 3-Oxodecanoyl-[acp] + NADPH (R04534, EC 1.1.1.100). Catalysed by 3-oxoacyl-[acyl-carrier protein] reductase: BE24_03425, BE24_03465, BE24_03685.
15) (3R)-3-Hydroxydecanoyl-[acyl-carrier protein] <=> trans-Dec-2-enoyl-[acp]. (3R)-3-Hydroxydecanoyl-[acyl-carrier protein] <=> trans-Dec-2-enoyl-[acp] + H2O (R04535, EC 4.2.1.59). Catalysed by 3-hydroxyacyl-[acyl-carrier-protein] dehydratase: BE24_07965.
16) trans-Dec-2-enoyl-[acp] <=> Decanoyl-[acp]. Decanoyl-[acp] + NAD+ <=> trans-Dec-2-enoyl-[acp] + NADH + H+ (R04961, EC 1.3.1.9). Catalysed by enoyl-[acyl-carrier protein] reductase I: BE24_02400. Alternatively: Decanoyl-[acp] + NADP+ <=> trans-Dec-2-enoyl-[acp] + NADPH + H+ (R04962, EC 1.3.1.10). Catalysed by enoyl-[acyl-carrier protein] reductase I: BE24_02400.
17) Decanoyl-[acp] + Malonyl-[acyl-carrier protein] => 3-Oxododecanoyl-[acp]. Decanoyl-[acp] + Malonyl-[acyl-carrier protein] <=> 3-Oxododecanoyl-[acp] + CO2 + Acyl-carrier protein (R04963, EC 2.3.1.179). Catalysed by 3-oxoacyl-[acyl-carrier-protein] synthase II: BE24_02290.
18) 3-Oxododecanoyl-[acp] <=> (3R)-3-Hydroxydodecanoyl-[acyl-carrier protein]. (3R)-3-Hydroxydodecanoyl-[acyl-carrier protein] + NADP+ <=> 3-Oxododecanoyl-[acp] + NADPH + H+ (R04964, EC 1.1.1.100). Catalysed by 3-oxoacyl-[acyl-carrier protein] reductase: BE24_03425, BE24_03465, BE24_03685.
19) (3R)-3-Hydroxydodecanoyl-[acyl-carrier protein] <=> trans-Dodec-2-enoyl-[acp]. (3R)-3-Hydroxydodecanoyl-[acyl-carrier protein] <=> trans-Dodec-2-enoyl-[acp] + H2O (R04965, EC 4.2.1.59). Catalysed by 3-hydroxyacyl-[acyl-carrier-protein] dehydratase: BE24_07965.
20) trans-Dodec-2-enoyl-[acp] <=> Dodecanoyl-[acyl-carrier protein]. Dodecanoyl-[acyl-carrier protein] + NAD+ <=> trans-Dodec-2-enoyl-[acp] + NADH + H+ (R04724, EC 1.3.1.9). Catalysed by enoyl-[acyl-carrier protein] reductase I: BE24_02400. Alternatively: Dodecanoyl-[acyl-carrier protein] + NADP+ <=> trans-Dodec-2-enoyl-[acp] + NADPH + H+ (R04725, EC 1.3.1.10). Catalysed by enoyl-[acyl-carrier protein] reductase I: BE24_02400.
21) Dodecanoyl-[acyl-carrier protein] + Malonyl-[acyl-carrier protein] => 3-Oxotetradecanoyl-[acp]. Dodecanoyl-[acyl-carrier protein] + Malonyl-[acyl-carrier protein] <=> 3-Oxotetradecanoyl-[acp] + CO2 + Acyl-carrier protein (R04726, EC 2.3.1.179). Catalysed by 3-oxoacyl-[acyl-carrier-protein] synthase II: BE24_02290.
22) 3-Oxotetradecanoyl-[acp] <=> (3R)-3-Hydroxytetradecanoyl-[acyl-carrier protein]. (3R)-3-Hydroxytetradecanoyl-[acyl-carrier protein] + NADP+ <=> 3-Oxotetradecanoyl-[acp] + NADPH + H+ (R04566, EC 1.1.1.100). Catalysed by 3-oxoacyl-[acyl-carrier protein] reductase: BE24_03425, BE24_03465, BE24_03685.
23) (3R)-3-Hydroxytetradecanoyl-[acyl-carrier protein] <=> trans-Tetradec-2-enoyl-[acp]. (3R)-3-Hydroxytetradecanoyl-[acyl-carrier protein] <=> trans-Tetradec-2-enoyl-[acp] + H2O (R04568, EC 4.2.1.59). Catalysed by 3-hydroxyacyl-[acyl-carrier-protein] dehydratase: BE24_07965.
24) trans-Tetradec-2-enoyl-[acp] <=> Tetradecanoyl-[acp]. Tetradecanoyl-[acp] + NAD+ <=> trans-Tetradec-2-enoyl-[acp] + NADH + H+ (R04966, EC 1.3.1.9). Catalysed by enoyl-[acyl-carrier protein] reductase I: BE24_02400. Alternatively: Tetradecanoyl-[acp] + NADP+ <=> trans-Tetradec-2-enoyl-[acp] + NADPH + H+ (R04967, EC 1.3.1.10). Catalysed by enoyl-[acyl-carrier protein] reductase I: BE24_02400.
25) Tetradecanoyl-[acp] + Malonyl-[acyl-carrier protein] => 3-Oxohexadecanoyl-[acp]. Tetradecanoyl-[acp] + Malonyl-[acyl-carrier protein] <=> 3-Oxohexadecanoyl-[acp] + CO2 + Acyl-carrier protein (R04968, EC 2.3.1.179). Catalysed by 3-oxoacyl-[acyl-carrier-protein] synthase II: BE24_02290.
26) 3-Oxohexadecanoyl-[acp] <=> (3R)-3-Hydroxypalmitoyl-[acyl-carrier protein]. (3R)-3-Hydroxypalmitoyl-[acyl-carrier protein] + NADP+ <=> 3-Oxohexadecanoyl-[acp] + NADPH + H+ (R04543, EC 1.1.1.100). Catalysed by 3-oxoacyl-[acyl-carrier protein] reductase: BE24_03425, BE24_03465, BE24_03685.
27) (3R)-3-Hydroxypalmitoyl-[acyl-carrier protein] <=> trans-Hexadec-2-enoyl-[acp]. (3R)-3-Hydroxypalmitoyl-[acyl-carrier protein] <=> trans-Hexadec-2-enoyl-[acp] + H2O (R04544, EC 4.2.1.59). Catalysed by 3-hydroxyacyl-[acyl-carrier-protein] dehydratase: BE24_07965.
28) trans-Hexadec-2-enoyl-[acp] <=> Hexadecanoyl-[acp]. Hexadecanoyl-[acp] + NAD+ <=> trans-Hexadec-2-enoyl-[acp] + NADH + H+ (R04969, EC 1.3.1.9). Catalysed by enoyl-[acyl-carrier protein] reductase I: BE24_02400. Alternatively: Hexadecanoyl-[acp] + NADP+ <=> trans-Hexadec-2-enoyl-[acp] + NADPH + H+ (R04970, EC 1.3.1.10). Catalysed by enoyl-[acyl-carrier protein] reductase I: BE24_02400.

## Reaction sequence 2 (genes listed for only part of it)
1) Acetyl-CoA <=> Malonyl-CoA. ATP + Acetyl-CoA + HCO3- <=> ADP + Orthophosphate + Malonyl-CoA (R00742, EC 6.4.1.2). Catalysed by acetyl-CoA carboxylase, biotin carboxylase subunit: BE24_04970, BE24_05700; acetyl-CoA carboxylase carboxyl transferase subunit alpha: BE24_06135; acetyl-CoA carboxylase carboxyl transferase subunit beta: BE24_06140; acetyl-CoA carboxylase biotin carboxyl carrier protein: BE24_05705.
2) Malonyl-CoA => Malonyl-[acyl-carrier protein]. Malonyl-CoA + Acyl-carrier protein <=> CoA + Malonyl-[acyl-carrier protein] (R01626, EC 2.3.1.39). Catalysed by [acyl-carrier-protein] S-malonyltransferase: BE24_03420.
3) From the substrate of step 1: Acetyl-CoA => Acetyl-[acyl-carrier protein]. Reaction R01624. No gene is listed for this step.
4) Acetyl-[acyl-carrier protein] + Malonyl-[acyl-carrier protein] => Acetoacetyl-[acp]. Reaction R04355 (BE24_02290), as in step 1 of reaction sequence 1.
  Alternative to steps 3-4: Acetyl-CoA + Malonyl-[acyl-carrier protein] => Acetoacetyl-[acp]. Acetyl-CoA + Malonyl-[acyl-carrier protein] <=> Acetoacetyl-[acp] + CoA + CO2 (R10707, EC 2.3.1.180). Catalysed by 3-oxoacyl-[acyl-carrier-protein] synthase III: BE24_02285, BE24_13610, BE24_13810.

## Further reactions
  Hexadecanoic acid => Palmitoyl-CoA. ATP + Hexadecanoic acid + CoA <=> AMP + Palmitoyl-CoA + Diphosphate (R01280, EC 6.2.1.3). Catalysed by long-chain-fatty-acid---CoA ligase: BE24_00655, BE24_12685.
  Acyl-[acyl-carrier protein] + Malonyl-[acyl-carrier protein] => 3-Oxoacyl-[acyl-carrier protein]. Acyl-[acyl-carrier protein] + Malonyl-[acyl-carrier protein] <=> 3-Oxoacyl-[acyl-carrier protein] + CO2 + Acyl-carrier protein (R02768, EC 2.3.1.179). Catalysed by 3-oxoacyl-[acyl-carrier-protein] synthase II: BE24_02290.
  3-Oxoacyl-[acyl-carrier protein] <=> (3R)-3-Hydroxyacyl-[acyl-carrier protein]. (3R)-3-Hydroxyacyl-[acyl-carrier protein] + NADP+ <=> 3-Oxoacyl-[acyl-carrier protein] + NADPH + H+ (R02767, EC 1.1.1.100). Catalysed by 3-oxoacyl-[acyl-carrier protein] reductase: BE24_03425, BE24_03465, BE24_03685.
  (3R)-3-Hydroxyacyl-[acyl-carrier protein] <=> trans-2,3-Dehydroacyl-[acyl-carrier protein]. (3R)-3-Hydroxyacyl-[acyl-carrier protein] <=> trans-2,3-Dehydroacyl-[acyl-carrier protein] + H2O (R10208, EC 4.2.1.59). Catalysed by 3-hydroxyacyl-[acyl-carrier-protein] dehydratase: BE24_07965.
  trans-2,3-Dehydroacyl-[acyl-carrier protein] <=> Acyl-[acyl-carrier protein]. Acyl-[acyl-carrier protein] + NAD+ <=> trans-2,3-Dehydroacyl-[acyl-carrier protein] + NADH + H+ (R01403, EC 1.3.1.9). Catalysed by enoyl-[acyl-carrier protein] reductase I: BE24_02400.
  trans-2,3-Dehydroacyl-[acyl-carrier protein] <=> Acyl-[acyl-carrier protein]. Acyl-[acyl-carrier protein] + NADP+ <=> trans-2,3-Dehydroacyl-[acyl-carrier protein] + NADPH + H+ (R01404, EC 1.3.1.10). Catalysed by enoyl-[acyl-carrier protein] reductase I: BE24_02400.
  Hexadecanoyl-[acp] + Malonyl-[acyl-carrier protein] => 3-Oxostearoyl-[acp]. Hexadecanoyl-[acp] + Malonyl-[acyl-carrier protein] <=> 3-Oxostearoyl-[acp] + Acyl-carrier protein + CO2 (R07762, EC 2.3.1.179). Catalysed by 3-oxoacyl-[acyl-carrier-protein] synthase II: BE24_02290.
  3-Oxostearoyl-[acp] <=> (3R)-3-Hydroxyoctadecanoyl-[acyl-carrier protein]. 3-Oxostearoyl-[acp] + NADPH + H+ <=> (3R)-3-Hydroxyoctadecanoyl-[acyl-carrier protein] + NADP+ (R07763, EC 1.1.1.100). Catalysed by 3-oxoacyl-[acyl-carrier protein] reductase: BE24_03425, BE24_03465, BE24_03685.
  (3R)-3-Hydroxyoctadecanoyl-[acyl-carrier protein] <=> (2E)-Octadecenoyl-[acp]. (3R)-3-Hydroxyoctadecanoyl-[acyl-carrier protein] <=> (2E)-Octadecenoyl-[acp] + H2O (R07764, EC 2.3.1.-, 4.2.1.-). Catalysed by 3-hydroxyacyl-[acyl-carrier-protein] dehydratase: BE24_07965.
  (2E)-Octadecenoyl-[acp] <=> Octadecanoyl-[acyl-carrier protein]. (2E)-Octadecenoyl-[acp] + NADH + H+ <=> Octadecanoyl-[acyl-carrier protein] + NAD+ (R07765, EC 1.3.1.9). Catalysed by enoyl-[acyl-carrier protein] reductase I: BE24_02400.
  Long-chain fatty acid => Long-chain acyl-CoA. ATP + Long-chain fatty acid + CoA <=> AMP + Diphosphate + Long-chain acyl-CoA (R00390, EC 6.2.1.3). Catalysed by long-chain-fatty-acid---CoA ligase: BE24_00655, BE24_12685.

## Other genes on the map
  BE24_03430: acyl carrier protein [K02078]

The pathway described above: Fatty acid biosynthesis - Staphylococcus xylosus HKUOPL8
KEGG pathway sxy00061
Class: Metabolism > Lipid metabolism

## Modules complete in this genome
  beta-Oxidation, acyl-CoA synthesis (M00086)
  Fatty acid biosynthesis, initiation (M00082)
  Fatty acid biosynthesis, elongation (M00083)
